Cardiolipin Biosynthesis CL(14:0/18:4(6Z,9Z,12Z,15Z)/22:5(4Z,7Z,10Z,13Z,16Z)/22:5(7Z,10Z,13Z,16Z,19Z)) (SMP0275846)

Organism: Mus musculus
Category: Metabolite Pathway / Metabolic

Summary:
Cardiolipin (CL) is an important component of the inner mitochondrial membrane where it constitutes about 20% of the total lipid composition. It is essential for the optimal function of numerous enzymes that are involved in mitochondrial energy metabolism (Wikipedia). Cardiolipin biosynthesis occurs mainly in the mitochondria, but there also exists an alternative synthesis route for CDP-diacylglycerol that takes place in the endoplasmic reticulum. This second route may supplement this pathway. All membrane-localized enzymes are coloured dark green in the image. First, dihydroxyacetone phosphate (or glycerone phosphate) from glycolysis is used by the cytosolic enzyme glycerol-3-phosphate dehydrogenase [NAD(+)] to synthesize sn-glycerol 3-phosphate. Second, the mitochondrial outer membrane enzyme glycerol-3-phosphate acyltransferase esterifies an acyl-group to the sn-1 position of sn-glycerol 3-phosphate to form 1-acyl-sn-glycerol 3-phosphate (lysophosphatidic acid or LPA). Third, the enzyme 1-acyl-sn-glycerol-3-phosphate acyltransferase converts LPA into phosphatidic acid (PA or 1,2-diacyl-sn-glycerol 3-phosphate) by esterifying an acyl-group to the sn-2 position of the glycerol backbone. PA is then transferred to the inner mitochondrial membrane to continue cardiolipin synthesis. Fourth, magnesium-dependent phosphatidate cytidylyltransferase catalyzes the conversion of PA into CDP-diacylglycerol. Fifth, CDP-diacylglycerol--glycerol-3-phosphate 3-phosphatidyltransferase synthesizes phosphatidylglycerophosphate (PGP). Sixth, phosphatidylglycerophosphatase and protein-tyrosine phosphatase dephosphorylates PGP to form phosphatidylglycerol (PG). Last, cardiolipin synthase catalyzes the synthesis of cardiolipin by transferring a phosphatidyl group from a second CDP-diacylglycerol to PG. It requires a divalent metal cation cofactor.

Reactions among these elements:
1. Dihydroxyacetone phosphate + NADH => Glycerol 3-phosphate + NAD; catalysed by Glycerol-3-phosphate dehydrogenase [NAD(+)], cytoplasmic (Gpd1)
2. Tetradecanoyl-CoA  + Glycerol 3-phosphate => Coenzyme A + LysoPA(14:0/0:0); catalysed by Glycerol-3-phosphate acyltransferase (Gpam), glycerol-3-phosphate acyltransferase
3. LysoPA(14:0/0:0) + Stearidonoyl-CoA => Coenzyme A + PA(14:0/18:4(6Z,9Z,12Z,15Z)); catalysed by 1-Acyl-sn-glycerol-3-phosphate acyltransferase epsilon

Proteins:
Glycerol-3-phosphate dehydrogenase [NAD(+)], cytoplasmic (Gpd1, P13707); Glycerol-3-phosphate dehydrogenase [NAD(+)], cytoplasmic (Gpd1, Q5DTS5); 1-Acyl-sn-glycerol-3-phosphate acyltransferase epsilon (Agpat5, Q9D1E8); 1-acyl-sn-glycerol-3-phosphate acyltransferase epsilon (Agpat5, Q8CGN6); Phosphatidate cytidylyltransferase 2 (Cds2, Q99L43); Phosphatidate cytidylyltransferase 2 (Cds2, Q6NSU1); CDP-diacylglycerol--glycerol-3-phosphate 3-phosphatidyltransferase, mitochondrial (Pgs1, Q8BHF7); CDP-diacylglycerol--glycerol-3-phosphate 3-phosphatidyltransferase, mitochondrial (Pgs1, Q8R4R7); Phosphatidylglycerophosphatase and protein-tyrosine phosphatase 1 (Ptpmt1, Q66GT5); Phosphatidylglycerophosphatase and protein-tyrosine phosphatase 1 (Ptpmt1, Q9D622); Glycerol-3-phosphate acyltransferase; Cardiolipin synthase

Genes in the diagram:
Gpam, Crls1

Metabolites:
CDP-DG(22:5(4Z,7Z,10Z,13Z,16Z)/22:5(7Z,10Z,13Z,16Z,19Z)); Coenzyme A; Cytidine monophosphate; Cytidine triphosphate; Dihydroxyacetone phosphate; Glycerol 3-phosphate; Hydrogen Ion; LysoPA(14:0/0:0); NAD; NADH; PA(14:0/18:4(6Z,9Z,12Z,15Z)); PG(16:0/16:0); Phosphate; Pyrophosphate; Stearidonoyl-CoA; Tetradecanoyl-CoA ; Water

References:
PMID 3027100, PMID 3755721, PMID 3015943, PMID 1721057, PMID 16682971, PMID 16141072